scoGEM_before_transporter_addition (Sco-GEM): Pyruvate metabolism
Organism: Streptomyces coelicolor A3(2)
11 reactions and 20 genes.
The model file names no subsystems; reactions are grouped by the subsystem or pathway that their identifiers have in BiGG, VMH, KEGG or MetaCyc, so a group may be only a fragment of its pathway.

- Ethanol + NAD+ ⇌ Acetaldehyde + H+ + NADH in the cytoplasm. alcohol dehydrogenase (ethanol) (EC 1.1.1.1), encoded by SCO0199 or SCO0259 or SCO5262 or SCO7362 or SCO1705. KEGG R00754.
- Formate + H+ → CO2 + H2 in the cytoplasm. formate hydrogenlyase complex, encoded by SCO6820.
- 2 Ferricytochrome c + D-Lactate → 2 Ferrocytochrome c + 2 H+ + Pyruvate in the cytoplasm. D-lactate dehydrogenase (cytochrome) (EC 1.1.2.4), encoded by SCO5966. KEGG R00197.
- D-Lactate + NAD+ ⇌ H+ + NADH + Pyruvate in the cytoplasm. D-lactate dehydrogenase (EC 1.1.1.28), encoded by SCO2118 or SCO3594. KEGG R00704.
- H2O + Pyruvate + Ubiquinone → Acetate + CO2 + ubiquinol-8 in the cytoplasm. Pyruvate dehydrogenase (cytochrome) (EC 1.2.5.1), encoded by SCO6155 or SCO7412. KEGG R03145.
- Acetate + ATP ⇌ Acetyl phosphate + ADP in the cytoplasm. acetate kinase (EC 2.7.2.1), encoded by SCO5424. KEGG R00315.
- Acetyl-CoA + Phosphate ⇌ Acetyl phosphate + CoA in the cytoplasm. phosphotransacetylase (EC 2.3.1.8), encoded by SCO5425. KEGG R00230.
- Acetate + ATP + CoA ⇌ Acetyl-CoA + AMP + Diphosphate in the cytoplasm. acetyl-CoA synthetase (EC 6.2.1.1), encoded by SCO3563 or SCO6195. KEGG R00235.
- (R)-lactaldehyde + NAD+ ⇌ H+ + methylglyoxal + NADH in the cytoplasm. methylglyoxal reductase;methylglyoxal reductase (NADH-dependent) (EC 1.1.1.78), encoded by SCO2824. KEGG R02527.
- H2O + methylglyoxal + NAD+ → 2 H+ + NADH + Pyruvate in the cytoplasm. methylglyoxal oxidase (EC 1.2.1.23), encoded by SCO3486 or SCO6441. KEGG R00203.
- H+ + Oxaloacetate → CO2 + Pyruvate in the cytoplasm. oxaloacetate carboxy-lyase (pyruvate-forming) (EC 1.1.1.38), encoded by SCO2951 or SCO5261. KEGG R00217.

Genes: SCO5424, SCO3563, SCO6195, SCO0199, SCO0259, SCO5262, SCO7362, SCO1705, SCO6820, SCO5966, SCO2824, SCO2118, SCO3594, SCO3486, SCO6441, SCO2951, SCO5261, SCO6155, SCO7412, SCO5425